KBase model GCF_001584185.1: Tryptophan metabolism
Organism: Collimonas pratensis
4 reactions and 4 genes.
The model file names no subsystems; reactions are grouped by the subsystem or pathway that their identifiers have in BiGG, VMH, KEGG or MetaCyc, so a group may be only a fragment of its pathway.

1. L-tryptophan:oxygen 2,3-oxidoreductase (decyclizing) (rxn00478_c0), EC 1.13.11.11, 1.13.11.52
   O2 + L-Tryptophan -> N-Formylkynurenine  (cytosol)
   Genes: CPter91_RS18805

2. N-Formyl-L-kynurenine amidohydrolase (rxn01437_c0), EC 3.5.1.9
   H2O + N-Formylkynurenine <-> Formate + H+ + L-Kynurenine  (cytosol)
   Genes: CPter91_RS18795

3. L-Kynurenine,NADPH:oxygen oxidoreductase (3-hydroxylating) (rxn01438_c0), EC 1.14.13.9
   NADPH + O2 + H+ + L-Kynurenine -> H2O + NADP + 3-Hydroxy-L-kynurenine  (cytosol)
   Genes: CPter91_RS03710

4. 3-Hydroxy-L-kynurenine hydrolase (rxn01930_c0), EC 3.7.1.3
   H2O + 3-Hydroxy-L-kynurenine -> L-Alanine + H+ + 3-Hydroxyanthranilate  (cytosol)
   Genes: CPter91_RS18800